Path2Models BMID000000141156: Butirosin and neomycin biosynthesis
Organism: Escherichia coli (strain SE11)
3 reactions and 5 genes.
The model assigns no subsystems; reactions are grouped by the KEGG pathway of their KEGG reaction, so a group may be only a fragment of its pathway. Arrows are two-way because the pipeline did not curate directions.

reaction | equation | compartment | EC | gene rule | PMID
ATP:D-glucose 6-phosphotransferase | H(+) + beta-D-glucose 6-phosphate(2-) + ADP <-> ATP + D-glucopyranose | intracellular | 2.7.1.1, 2.7.1.2 | ECSE_2685 | -
FMNH2:NADP+ oxidoreductase | 2 H(+) + flavin mononucleotide + NADPH <-> FMNH2 + NADP(+) | intracellular | 1.5.1.-, 1.5.1.29, 1.5.1.38, 1.5.1.39 | ECSE_0998 or ECSE_4130 or MetaCyc_GHUU_4207_MONOMER or MetaCyc_GHUU_1022_MONOMER | -
FMNH2:NAD+ oxidoreductase | 2 H(+) + NADH(2-) + flavin mononucleotide <-> FMNH2 + NAD(+) | intracellular | 1.5.1.-, 1.5.1.29, 1.5.1.39, 1.5.1.41, 1.5.1.42 | ECSE_4130 or ECSE_0998 | -